Glutathione metabolism in Citrobacter freundii str ballerup 7851 39
Subsystem of AGORA2 Citrobacter freundii str ballerup 7851 39, a genome-scale metabolic model of Citrobacter freundii str ballerup 7851 39, version 2.01. It holds 13 reactions and 25 genes.

1. Alanyl Aminopeptidase (Cys-Gly) (AMPTASECG), EC 3.4.11.1, 3.4.11.2, 3.4.11.23, 3.4.13.-, 3.4.13.18
   L-cysteinylglycine + H2O → L-cysteine + Glycine  (cytosol)
   Genes: CFB_RS23320 or CFB_RS21755 or CFB_RS11775 or CFB_RS03520 or (CFB_RS03080 or CFB_RS11685) or CFB_RS12400 or (CFB_RS16375 or CFB_RS03080 or CFB_RS12225 or CFB_RS11685)

2. Gamma-Glutamylcysteine Synthetase (GLUCYS), EC 6.3.2.2
   ATP + L-cysteine + L-glutamate → ADP + gamma-L-Glutamyl-L-cysteine + H+ + phosphate  (cytosol)
   Genes: CFB_RS13690 or WP_016154161.1 or WP_019076232.1

3. Glutathione Synthetase (GTHS), EC 6.3.2.3
   ATP + gamma-L-Glutamyl-L-cysteine + Glycine → ADP + Reduced glutathione + H+ + phosphate  (cytosol)
   Genes: CFB_RS14955

4. Glutathione: 15-HPETE oxidoreductase (GOR)
   15(S)-HPETE(1-) + 2 Reduced glutathione ⇌ Oxidized glutathione + H2O + (15S)-15-Hydroxy-5,8,11-cis-13-trans-eicosatetraenoate  (cytosol)
   Genes: WP_019076657.1 or CFB_RS05590

5. glutathione disulfide reductase (GTHRD), EC 1.8.1.7
   2 Reduced glutathione + NADP+ ⇌ Oxidized glutathione + H+ + NADPH  (cytosol)
   Genes: CFB_RS19865

6. Glutathione Peroxidase (GTHP), EC 1.11.1.9
   2 Reduced glutathione + Hydrogen peroxide → Oxidized glutathione + 2 H2O  (cytosol)
   Genes: (WP_019076657.1 or CFB_RS05590) or (WP_019076657.1 or CFB_RS05590)

7. Glutathione:poly(4-glutamyl-cysteinyl)glycine 4-glutamylcysteinyltransferase (PGCGGCT)
   (gamma-Glutamylcysteine)n-glycine + Reduced glutathione ⇌ [Glu(-Cys)]n+1-Gly + Glycine  (cytosol)
   Genes: WP_019078128.1

8. (5-L-Glutamyl)-L-Amino-Acid 5-Glutamyltransferase (Cyclizing) (r0568), EC 2.3.2.4
   gamma-L-Glutamyl-L-cysteine → 5-oxoprolinate + L-cysteine  (cytosol)
   Genes: WP_029139743.1

9. 5-Oxoproline Amidohydrolase (ATP-Hydrolysing) (Ir) (OPAHir), EC 3.5.2.9
   5-oxoprolinate + ATP + 2 H2O → ADP + L-glutamate + H+ + phosphate  (cytosol)
   Genes: WP_016154388.1 or CFB_RS14920

10. (5-Glutamyl)-peptide:amino-acid 5-glutamyltransferase (5GLUP5T1), EC 2.3.2.2
   L-3-Cyanoalanine + L-glutamate + H+ ⇌ gamma-Glutamyl-beta-cyanoalanine + H2O  (cytosol)
   Genes: CFB_RS20235

11. (5-Glutamyl)-peptide:amino-acid 5-glutamyltransferase (5GLUP5T2), EC 2.3.2.2
   L-3-Cyanoalanine + L-glutamate + 2 H+ → gamma-Glutamyl-3-aminopropiononitrile + CO2 + H2O  (cytosol)
   Genes: CFB_RS20235

12. Gamma-glutamyltransferase (GGTA), EC 2.3.2.2
   L-cysteinylglycine + L-glutamate → Reduced glutathione + H2O  (cytosol)
   Genes: CFB_RS20235

13. trypanothione:hydroperoxide oxidoreductase (TPTHOR)
   N1,N8-Bis(glutathionyl)spermidine + Hydroperoxide ⇌ H2O + ROH + Trypanothione disulfide  (cytosol)
   Genes: WP_019076792.1 or WP_003835095.1 or JMV71_RS18140 or WP_072034349.1